Oxidative Phosphorylation in an organism or community that the file does not name
Subsystem of bg11-EX_photon_e478.046-control_2h_30Context_Model (extrevaro/e-merlin), a genome-scale metabolic model of an organism or community that the file does not name. It holds 7 reactions and 18 genes.
The model file names no subsystems; reactions are grouped by the subsystem or pathway that their identifiers have in BiGG, VMH, KEGG or MetaCyc, so a group may be only a fragment of its pathway.

reaction | equation | compartment | EC | gene rule | PMID
NADTRHD: NAD transhydrogenase | Nicotinamide adenine dinucleotide phosphate - reduced + Nicotinamide adenine dinucleotide => Nicotinamide adenine dinucleotide phosphate + Nicotinamide adenine dinucleotide - reduced | cytosol | 1.6.1.1, 1.6.1.2, 1.6.1.3 | SGL_RS06815 and SGL_RS06840 | -
NADH5: NADH dehydrogenase (ubiquinone-8 ) | H+ + Nicotinamide adenine dinucleotide - reduced + Ubiquinone-8 => Nicotinamide adenine dinucleotide + Ubiquinol-8 | cytosol | - | SGL_RS02610 or SGL_RS08115 or SGL_RS08135 or SGL_RS17540 | -
NDH2_syn: NADH dehydrogenase 2 (plastoquinone-8) (tilacoide) | H+ [cytosol] + Nicotinamide adenine dinucleotide - reduced [cytosol] + Plastoquinone [thylakoid lumen] => Nicotinamide adenine dinucleotide [cytosol] + Plastoquinol [thylakoid lumen] | several | - | SGL_RS08115 or SGL_RS08135 or SGL_RS17540 | -
TRDR: Thioredoxin reductase (NADPH) | H+ + Nicotinamide adenine dinucleotide phosphate - reduced + Oxidized thioredoxin => Nicotinamide adenine dinucleotide phosphate + Reduced thioredoxin | cytosol | 1.6.4.5, 1.8.1.9 | SGL_RS18325 | -
PPK2: Polyphosphate kinase | ATP C10H12N5O13P3 + Diphosphate <=> ADP C10H12N5O10P2 + Inorganic triphosphate | cytosol | - | SGL_RS15845 | -
ATPS4rpp_1: ATP synthase (four protons for one ATP) (periplasm) | 3 ADP C10H12N5O10P2 [cytosol] + 14 H+ [periplasm] + 3 Phosphate [cytosol] => 3 H2O [cytosol] + 3 ATP C10H12N5O13P3 [cytosol] + 11 H+ [cytosol] | several | - | SGL_RS02670 and SGL_RS02675 and SGL_RS02680 and SGL_RS02685 and SGL_RS02690 and SGL_RS02695 and SGL_RS02700 and SGL_RS02705 and SGL_RS09705 and SGL_RS09710 | -
ATPSu: ATP synthetase(u) | 3 ADP C10H12N5O10P2 [cytosol] + 14 H+ [thylakoid lumen] + 3 Phosphate [cytosol] => 3 H2O [cytosol] + 3 ATP C10H12N5O13P3 [cytosol] + 11 H+ [cytosol] | several | - | SGL_RS02670 and SGL_RS02675 and SGL_RS02680 and SGL_RS02685 and SGL_RS02690 and SGL_RS02695 and SGL_RS02700 and SGL_RS02705 and SGL_RS09705 and SGL_RS09710 | -